iCW773_retgems (tibbdc/mcCGL1): Oxidative Phosphorylation
Organism: Corynebacterium glutamicum ATCC 13032
32 reactions and 28 genes.
The model file names no subsystems; reactions are grouped by the subsystem or pathway that their identifiers have in BiGG, VMH, KEGG or MetaCyc, so a group may be only a fragment of its pathway.

1. ATP synthase (four protons for one ATP) (ATPS4rpp) (ATPS4rpp), EC 7.1.2.2
   ADP [cytosol] + 4 H+ [extracellular space] + Phosphate [cytosol] -> ATP [cytosol] + H2O [cytosol] + 3 H+ [cytosol]
   Genes: CGL_RS06045 and CGL_RS06035 and atpA and CGL_RS06020 and atpD and CGL_RS06025 and CGL_RS06015 and atpB

2. Carnitine-CoA Ligase (CRNCAL2) (CRNCAL2)
   ATP + CoA + L-Carnitine -> ADP + L-Carnitinyl-CoA + Phosphate  (cytosol)
   Genes: CGL_RS05970

3. D-Carnitine-CoA Ligase (CRNDCAL2) (CRNDCAL2)
   ATP + CoA + D-Carnitine -> ADP + D-carnitinyl-CoA + Phosphate  (cytosol)
   Genes: CGL_RS05970

4. Crotonobetaine-CoA Ligase (CTBTCAL2) (CTBTCAL2)
   ATP + CoA + crotonobetaine -> ADP + Crotonobetainyl-CoA + Phosphate  (cytosol)
   Genes: CGL_RS05970

5. cytochrome oxidase bd (ubiquinol-8: 2 protons) (CYTBDpp) (CYTBDpp), EC 7.1.1.9
   2 H+ [cytosol] + 0.5 O2 [cytosol] + Ubiquinol-8 [cytosol] -> H2O [cytosol] + 2 H+ [extracellular space] + Ubiquinone-8 [cytosol]
   Genes: ctaF and ctaD and ctaC and ctaE

6. cytochrome oxidase bo3 (ubiquinol-8: 4 protons) (CYTBO3_4pp) (CYTBO3_4pp), EC 7.1.1.9
   4 H+ [cytosol] + 0.5 O2 [cytosol] + Ubiquinol-8 [cytosol] -> H2O [cytosol] + 4 H+ [extracellular space] + Ubiquinone-8 [cytosol]
   Genes: ctaF and ctaD and ctaC and ctaE

7. glycerol-3-phosphate dehydrogenase (ubiquinone-8) (G3PD5) (G3PD5), EC 1.1.5.3
   Glycerol 3-phosphate + Ubiquinone-8 -> Dihydroxyacetone phosphate + Ubiquinol-8  (cytosol)
   Genes: CGL_RS08225

8. hydrogenase (ubiquinone-8: 2 protons) (HYD1pp) (HYD1pp), EC 1.12.7.2
   H2 [cytosol] + 2 H+ [cytosol] + Ubiquinone-8 [cytosol] -> 2 H+ [extracellular space] + Ubiquinol-8 [cytosol]

9. D-lactate dehydrogenase (LDH_D2) (LDH_D2), EC 1.1.2.4
   D-Lactate + Ubiquinone-8 -> Pyruvate + Ubiquinol-8  (cytosol)
   Genes: dld

10. pyruvate oxidase (POX) (POX), EC 1.2.5.1
   H2O + Pyruvate + Ubiquinone-8 -> Acetate + CO2 + Ubiquinol-8  (cytosol)
   Genes: CGL_RS13025

11. NADH dehydrogenase (ubiquinone-8 & 3 protons) (NADH16pp) (NADH16pp), EC 7.1.1.2
   4 H+ [cytosol] + NADH [cytosol] + Ubiquinone-8 [cytosol] -> 3 H+ [extracellular space] + NAD+ [cytosol] + Ubiquinol-8 [cytosol]
   Genes: CGL_RS13605 and mrpD(Cgl2731) and nuoL(Cgl0269)

12. NADH dehydrogenase (ubiquinone-8 ) (NADH5) (NADH5), EC 7.1.1.2
   H+ + NADH + Ubiquinone-8 -> NAD+ + Ubiquinol-8  (cytosol)
   Genes: CGL_RS01745

13. Nitrate reductase (Ubiquinol-8) (NO3R1pp) (NO3R1pp), EC 1.7.1.1
   2 H+ [cytosol] + Nitrate [cytosol] + Ubiquinol-8 [cytosol] -> H2O [cytosol] + 2 H+ [extracellular space] + Nitrite [cytosol] + Ubiquinone-8 [cytosol]
   Genes: narI and narJ(Cgl1187) and narH and CGL_RS05925

14. nitrite Reductase (NADH) (NTRIR2x) (NTRIR2x), EC 1.7.1.15, 1.7.1.4
   5 H+ + 3 NADH + Nitrite -> 2 H2O + 3 NAD+ + Ammonium  (cytosol)

15. succinate dehydrogenase (SUCDi) (SUCDi), EC 1.3.99.1
   Ubiquinone-8 + Succinate -> Fumarate + Ubiquinol-8  (cytosol)

16. thioredoxin reductase (NADPH) (TRDR) (TRDR), EC 1.8.1.9
   H+ + NADPH + Oxidized thioredoxin -> NADP+ + Reduced thioredoxin  (cytosol)
   Genes: trxB and trxA(Cgl2976)

17. L-Lactate dehydrogenase (ubiquinone) (L_LACD2) (L_LACD2), EC 1.1.2.3
   L-Lactate + Ubiquinone-8 -> Pyruvate + Ubiquinol-8  (cytosol)
   Genes: lldD(Cgl2918)

18. cytochrome oxidase bd (menaquinol-8: 2 protons) (CYTBD2pp) (CYTBD2pp), EC 7.1.1.9
   2 H+ [cytosol] + Menaquinol 8 [cytosol] + 0.5 O2 [cytosol] -> H2O [cytosol] + 2 H+ [extracellular space] + Menaquinone 8 [cytosol]
   Genes: ctaF and ctaD and ctaC and ctaE

19. glycerol-3-phosphate dehydrogenase (menaquinone-8) (G3PD6) (G3PD6), EC 1.1.5.3
   Glycerol 3-phosphate + Menaquinone 8 -> Dihydroxyacetone phosphate + Menaquinol 8  (cytosol)

20. Dimethyl sulfoxide reductase (Menaquinol 8) (DMSOR1pp) (DMSOR1pp)
   Dimethyl sulfoxide [extracellular space] + Menaquinol 8 [cytosol] -> Dimethyl sulfide [extracellular space] + H2O [extracellular space] + Menaquinone 8 [cytosol]

21. Hydrogenase (menaquinone8: 2 protons) (HYD2pp) (HYD2pp), EC 1.12.7.2
   H2 [cytosol] + 2 H+ [cytosol] + Menaquinone 8 [cytosol] -> 2 H+ [extracellular space] + Menaquinol 8 [cytosol]

22. Nitrate reductase (Menaquinol-8) (NO3R2pp) (NO3R2pp)
   2 H+ [cytosol] + Menaquinol 8 [cytosol] + Nitrate [cytosol] -> H2O [cytosol] + 2 H+ [extracellular space] + Menaquinone 8 [cytosol] + Nitrite [cytosol]

23. NADH dehydrogenase (menaquinone-8 & 0 protons) (NADH10) (NADH10), EC 1.6.99.3
   H+ + Menaquinone 8 + NADH -> Menaquinol 8 + NAD+  (cytosol)
   Genes: CGL_RS07330

24. Trimethylamine N-oxide reductase (menaquinol 8) (TMAOR1pp) (TMAOR1pp)
   H+ [extracellular space] + Menaquinol 8 [cytosol] + Trimethylamine N-oxide [extracellular space] -> H2O [extracellular space] + Menaquinone 8 [cytosol] + trimethylamine [extracellular space]

25. NADH dehydrogenase (menaquinone-8 & 3 protons) (NADH17pp) (NADH17pp), EC 7.1.1.2
   4 H+ [cytosol] + Menaquinone 8 [cytosol] + NADH [cytosol] -> 3 H+ [extracellular space] + Menaquinol 8 [cytosol] + NAD+ [cytosol]
   Genes: CGL_RS13605 and mrpD(Cgl2731) and nuoL(Cgl0269)

26. L-Lactate dehydrogenase (menaquinone) (L_LACD3) (L_LACD3), EC 1.1.2.3
   L-Lactate + Menaquinone 8 -> Menaquinol 8 + Pyruvate  (cytosol)
   Genes: lldD(Cgl2918)

27. Dimethyl sulfoxide reductase (Demethylmenaquinol 8) (DMSOR2pp) (DMSOR2pp)
   2-Demethylmenaquinol 8 [cytosol] + Dimethyl sulfoxide [extracellular space] -> 2-Demethylmenaquinone 8 [cytosol] + Dimethyl sulfide [extracellular space] + H2O [extracellular space]

28. glycerol-3-phosphate dehydrogenase (demethylmenaquinone-8) (G3PD7) (G3PD7), EC 1.1.5.3
   2-Demethylmenaquinone 8 + Glycerol 3-phosphate -> 2-Demethylmenaquinol 8 + Dihydroxyacetone phosphate  (cytosol)

29. Trimethylamine N-oxide reductase (demethylmenaquinol 8) (TMAOR2pp) (TMAOR2pp)
   2-Demethylmenaquinol 8 [cytosol] + H+ [extracellular space] + Trimethylamine N-oxide [extracellular space] -> 2-Demethylmenaquinone 8 [cytosol] + H2O [extracellular space] + trimethylamine [extracellular space]

30. Hydrogenase (Demethylmenaquinone-8: 2 protons) (HYD3pp) (HYD3pp), EC 1.12.7.2
   2-Demethylmenaquinone 8 [cytosol] + H2 [cytosol] + 2 H+ [cytosol] -> 2-Demethylmenaquinol 8 [cytosol] + 2 H+ [extracellular space]

31. NADH dehydrogenase (demethylmenaquinone-8 & 3 protons) (NADH18pp) (NADH18pp), EC 7.1.1.2
   2-Demethylmenaquinone 8 [cytosol] + 4 H+ [cytosol] + NADH [cytosol] -> 2-Demethylmenaquinol 8 [cytosol] + 3 H+ [extracellular space] + NAD+ [cytosol]
   Genes: CGL_RS13605 and mrpD(Cgl2731) and nuoL(Cgl0269)

32. NADH dehydrogenase (demethylmenaquinone-8 & 0 protons) (NADH9) (NADH9), EC 7.1.1.2
   2-Demethylmenaquinone 8 + H+ + NADH -> 2-Demethylmenaquinol 8 + NAD+  (cytosol)

Genes: CGL_RS06045, CGL_RS06035, atpA, CGL_RS06020, atpD, CGL_RS06025, CGL_RS06015, atpB, CGL_RS05970, ctaF, ctaD, ctaC, ctaE, CGL_RS08225, dld, CGL_RS07330, CGL_RS13605, mrpD(Cgl2731), nuoL(Cgl0269), CGL_RS01745, narI, narJ(Cgl1187), narH, CGL_RS05925, CGL_RS13025, trxB, trxA(Cgl2976), lldD(Cgl2918)